GCA_000024945.1 (dienerlab/2026_strain_course): L-cysteine biosynthesis I
Organism: an organism or community that the file does not name
5 reactions and 4 genes.

1. O3-acetyl-L-serine:hydrogen-sulfide 2-amino-2-carboxyethyltransferase, EC 2.5.1.47
   H2S + O-Acetyl-L-serine -> Acetate + L-Cysteine  (cytosol)
   Genes: CP001820_1_141 or CP001820_1_1581

2. O3-Acetyl-L-serine acetate-lyase (adding hydrogen sulfide), EC 2.5.1.47
   O-Acetyl-L-serine + H2S2O3 <-> H+ + Acetate + S-sulfocysteine  (cytosol)
   Genes: CP001820_1_141 or CP001820_1_1581

3. cysteine synthase (Selenide), EC 2.5.1.47
   O-Acetyl-L-serine + Selenide <-> H+ + Acetate + L-Selenocysteine  (cytosol)
   Genes: CP001820_1_141 or CP001820_1_1581

4. O3-Acetyl-L-serine acetate-lyase (adding hydrogen sulfide), EC 2.5.1.47
   O-Acetyl-L-serine + Selenide -> H+ + Acetate + Selenocysteine  (cytosol)
   Genes: CP001820_1_141 or CP001820_1_1581

5. O3-acetyl-L-serine:thiosulfate 2-amino-2-carboxyethyltransferase (reducing, L-cysteine-forming), EC 2.5.1.49
   O-Acetyl-L-serine + H2S2O3 + trdrd -> H+ + Acetate + L-Cysteine + Sulfite + trdox  (cytosol)
   Genes: CP001820_1_141 or CP001820_1_1581 or CP001820_1_267 or CP001820_1_270

Genes: CP001820_1_141, CP001820_1_1581, CP001820_1_267, CP001820_1_270